Organism: Rattus norvegicus
Category: Metabolic

Summary
A triglyceride (TG, triacylglycerol, TAG, or triacylglyceride) is an ester derived from glycerol and three fatty acids. Triglycerides are the main constituents of body fat in humans and other animals, as well as vegetable fat. They are also present in the blood to enable the bidirectional transference of adipose fat and blood glucose from the liver, and are a major component of human skin oils (Wikipedia). De novo biosynthesis of triglycerides is also known as the phosphatidic acid pathway, and it is mainly associated with the liver and adipose tissue. All membrane-localized enzymes are coloured dark green in the image. First, dihydroxyacetone phosphate (or glycerone phosphate) from glycolysis is used by the cytosolic enzyme glycerol-3-phosphate dehydrogenase [NAD(+)] to synthesize sn-glycerol 3-phosphate. Second, the mitochondrial outer membrane enzyme glycerol-3-phosphate acyltransferase esterifies an acyl-group to the sn-1 position of sn-glycerol 3-phosphate to form 1-acyl-sn-glycerol 3-phosphate (lysophosphatidic acid or LPA). The next three steps are localized to the endoplasmic reticulum membrane. The enzyme 1-acyl-sn-glycerol-3-phosphate acyltransferase converts LPA into phosphatidic acid (1,2-diacyl-sn-glycerol 3-phosphate) by esterifying an acyl-group to the sn-2 position of the glycerol backbone. Next, magnesium-dependent phosphatidate phosphatase catalyzes the conversion of phosphatidic acid into diacylglycerol. Last, the enzyme diacylglycerol O-acyltransferase synthesizes triacylglycerol from diacylglycerol and a fatty acyl-CoA.

Steps
1. NADH + Dihydroxyacetone phosphate + Hydrogen Ion => NAD + Glycerol 3-phosphate; catalyst: Glycerol-3-phosphate dehydrogenase [NAD(+)], cytoplasmic (Gpd1l)
2. Glycerol 3-phosphate + Stearidonoyl-CoA => Coenzyme A + LPA(18:4(6Z,9Z,12Z,15Z)/0:0); catalyst: Glycerol-3-phosphate acyltransferase 2, mitochondrial (Gpat2)
3. Transport: LPA(18:4(6Z,9Z,12Z,15Z)/0:0) [Mitochondrial Outer Membrane] => LPA(18:4(6Z,9Z,12Z,15Z)/0:0) [Endoplasmic Reticulum Membrane]
4. LPA(18:4(6Z,9Z,12Z,15Z)/0:0) + Eicosadienoyl-CoA => Coenzyme A + PA(18:4(6Z,9Z,12Z,15Z)/20:2(11Z,14Z)); catalyst: 1-acylglycerol-3-phosphate O-acyltransferase 1
5. Water + PA(18:4(6Z,9Z,12Z,15Z)/20:2(11Z,14Z)) => DG(18:4(6Z,9Z,12Z,15Z)/20:2(11Z,14Z)/0:0) + Phosphate; catalyst: Lipin 2
6. DG(18:4(6Z,9Z,12Z,15Z)/20:2(11Z,14Z)/0:0) + Eicosadienoyl-CoA => Coenzyme A + TG(18:4(6Z,9Z,12Z,15Z)/20:2(11Z,14Z)/20:2(11Z,14Z)); catalyst: Diacylglycerol O-acyltransferase (Dgat1)

Linked pathways
Glycolysis via Dihydroxyacetone phosphate

Proteins
Glycerol-3-phosphate dehydrogenase [NAD(+)] (Gpd1l, D3ZAP9); Glycerol-3-phosphate acyltransferase 2, mitochondrial (Gpat2, D3ZI76); 1-acylglycerol-3-phosphate O-acyltransferase 1; Lipin 2; Diacylglycerol O-acyltransferase 1 (Dgat1, Q9ERM3)

Metabolites
Coenzyme A; DG(18:4(6Z,9Z,12Z,15Z)/20:2(11Z,14Z)/0:0); Dihydroxyacetone phosphate; Eicosadienoyl-CoA; Glycerol 3-phosphate; Hydrogen Ion; LPA(18:4(6Z,9Z,12Z,15Z)/0:0); NAD; NADH; PA(18:4(6Z,9Z,12Z,15Z)/20:2(11Z,14Z)); Phosphate; Stearidonoyl-CoA; TG(18:4(6Z,9Z,12Z,15Z)/20:2(11Z,14Z)/20:2(11Z,14Z)); Water

Pathway: De Novo Triacylglycerol Biosynthesis TG(18:4(6Z,9Z,12Z,15Z)/20:2(11Z,14Z)/20:2(11Z,14Z)) (SMP0091336, PW092356)